Vitamin B6 metabolism in Lactiplantibacillus plantarum
Subsystem of Lactobacillus plantarum strain Nizo2814 (Tjmoutinho/Lactobacillus), a genome-scale metabolic model of Lactiplantibacillus plantarum. It holds 7 reactions and 4 genes.
The model file names no subsystems; reactions are grouped by the subsystem or pathway that their identifiers have in BiGG, VMH, KEGG or MetaCyc, so a group may be only a fragment of its pathway.

- H2O + NAD + D-Erythrose4-phosphate → NADH + 2 H+ + 4-Phosphoerythronate in the cytosol. D-erythrose 4-phosphate:NAD+ oxidoreductase (EC 1.2.1.72), encoded by 1590_._216_._peg_._2798.
- ATP + Pyridoxal ⇌ ADP + Pyridoxal phosphate + H+ in the cytosol. ATP:pyridoxal 5'-phosphotransferase (EC 2.7.1.35), encoded by 1590_._216_._peg_._868.
- H2O + 4-(Phosphonooxy)-threonine → Phosphate + 4-Hydroxy-L-threonine in the cytosol. O-Phospho-4-hydroxy-L-threonine phospho-lyase (adding water) (EC 4.2.3.1), encoded by 1590_._216_._peg_._1203.
- ATP + Pyridoxol ⇌ ADP + H+ + Pyridoxine phosphate in the cytosol. ATP:pyridoxine 5'-phosphotransferase (EC 2.7.1.-, 2.7.1.35), encoded by 1590_._216_._peg_._868.
- ATP + PM ⇌ ADP + H+ + Pyridoxamine phosphate in the cytosol. ATP:pyridoxal 5'-phosphotransferase (EC 2.7.1.35), encoded by 1590_._216_._peg_._868.
- 2-Oxoglutarate + 4-(Phosphonooxy)-threonine ⇌ L-Glutamate + 2-Oxo-3-hydroxy-4-phosphobutanoate in the cytosol. O-Phospho-4-hydroxy-L-threonine:2-oxoglutarate aminotransferase (EC 2.6.1.52), encoded by 1590_._216_._peg_._1845.
- L-Glutamine + Glyceraldehyde3-phosphate + D-Ribulose5-phosphate → 3 H2O + Phosphate + Pyridoxal phosphate + L-Glutamate + H+ in the cytosol. Pyridoxal 5-phosphate synthase, no gene assigned.

Genes: 1590_._216_._peg_._2798, 1590_._216_._peg_._868, 1590_._216_._peg_._1203, 1590_._216_._peg_._1845